AGORA2 Escherichia coli EC4422: Nucleotide sugar metabolism
Organism: Escherichia coli EC4422
6 reactions and 10 genes.

1. GTP:alpha-D-glucose-1-phosphate guanylyltransferase
   D-Glucose 1-phosphate + GTP + proton => GDP-glucose + Diphosphate  (cytosol)
   Genes: ECEC4422_RS18665 or WP_000011613.1

2. CDP-3,6-dideoxy-D-glucose 2-epimerase
   CDP-3,6-dideoxy-D-glucose <=> CDP-3,6-dideoxy-D-mannose  (cytosol)
   Genes: ECEC4422_RS02425

3. ADP:glucose-1-phosphate adenylyltransferase
   ADP + D-Glucose 1-phosphate + proton <=> ADP alpha-D-glucoside(2-) + hydrogenphosphate  (cytosol)
   Genes: WP_001090366.1

4. Glucose-1-Phosphate Thymidylyltransferase, EC 2.7.7.24
   dTTP + D-Glucose 1-phosphate + proton => dTDP-glucose(2-) + Diphosphate  (cytosol)
   Genes: WP_000676061.1 or ECEC4422_RS02410

5. DTDPglucose 4, 6-Dehydratase, EC 4.2.1.46
   dTDP-glucose(2-) => dTDP-4-dehydro-6-deoxy-alpha-D-glucose(2-) + Water  (cytosol)
   Genes: ECEC4422_RS02415 or WP_001226597.1

6. ATP:D-ribose-5-phosphate 1-phosphotransferase
   ATP + alpha-D-Ribose 5-phosphate <=> ADP + proton + D-Ribose 1,5-bisphosphate  (cytosol)
   Genes: WP_000068079.1 or ECEC4422_RS15695

Genes: ECEC4422_RS18665, WP_000011613.1, ECEC4422_RS02425, WP_001090366.1, WP_000676061.1, ECEC4422_RS02410, WP_000068079.1, ECEC4422_RS15695, ECEC4422_RS02415, WP_001226597.1